One subsystem of SRR9222308.asm1 (Gibbons-Lab/2021_microbiome_course_data), a genome-scale metabolic model of an organism or community that the file does not name: 26 reactions and 22 genes.
The model file names no subsystems; reactions are grouped by the subsystem or pathway that their identifiers have in BiGG, VMH, KEGG or MetaCyc, so a group may be only a fragment of its pathway.

1. D-alanine-D-alanine dipeptidase, EC 3.4.13.22
   D-Alanyl-D-alanine + H2O => 2 D-Alanine  (cytosol)
   Genes: k79_101_82 or k79_83_36

2. L-alanyl-gamma-L-glutamate peptidase, EC 3.4.13.18
   L-alanine-L-glutamate + H2O => L-Alanine + L-Glutamate  (cytosol)
   Genes: k79_104_46 or k79_35_18

3. Murein D,D-endopeptidase (murein5px4p) (periplasm)
   H2O + Two disacharide linked murein units, pentapeptide crosslinked tetrapeptide (A2pm->D-ala) (middle of chain) => Two linked disacharide pentapeptide and tetrapeptide murein units (uncrosslinked, middle of chain)  (periplasm)
   Genes: k79_83_47 or k79_94_38

4. Murein D,D-endopeptidase (murein4px4px4p) (periplasm)
   H2O + Three disacharide linked murein units (tetrapeptide crosslinked tetrapeptide (A2pm->D-ala) & tetrapeptide corsslinked tetrapeptide (A2pm->D-ala)) (middle of chain) => Three disacharide linked murein units (tetrapeptide crosslinked tetrapeptide (A2pm->D-ala), one uncrosslinked tetrapaptide) (middle of chain)  (periplasm)
   Genes: k79_83_47 or k79_94_38

5. Murein lytic transglycosylase (murein4px4p4p) (periplasm)
   Three disacharide linked murein units (tetrapeptide crosslinked tetrapeptide (A2pm->D-ala), one uncrosslinked tetrapaptide) (middle of chain) => N-Acetyl-D-glucosamine(anhydrous)N-Acetylmuramyl-tetrapeptide + Two disacharide linked murein units, tetrapeptide corsslinked tetrapeptide (A2pm->D-ala) (middle of chain)  (periplasm)

6. N-Acetyl-D-glucosamine(anhydrous)N-Acetylmuramyl-tetrapeptide amidase (periplasm)
   N-Acetyl-D-glucosamine(anhydrous)N-Acetylmuramyl-tetrapeptide + H2O => L-alanine-D-glutamate-meso-2,6-diaminoheptanedioate-D-alanine + N-Acetyl-D-glucosamine(anhydrous)N-Acetylmuramic acid  (periplasm)
   Genes: k79_1_4 or k79_4_23 or k79_72_21

7. Tetrapeptide (LalaDgluMdapDala) transport via ABC system (periplasm)
   L-alanine-D-glutamate-meso-2,6-diaminoheptanedioate-D-alanine [periplasm] + ATP [cytosol] + H2O [cytosol] => L-alanine-D-glutamate-meso-2,6-diaminoheptanedioate-D-alanine [cytosol] + ADP [cytosol] + H+ [cytosol] + Phosphate [cytosol]
   Genes: k79_109_61 or k79_70_21 or (k79_103_18 and k79_109_60 and k79_109_62) or (k79_109_61 and k79_19_34 and k79_70_21) or (k79_103_18 and k79_109_60 and k79_109_62 and k79_26_21)

8. Tetrapeptide L,D-carboxypeptidase
   L-alanine-D-glutamate-meso-2,6-diaminoheptanedioate-D-alanine + H2O => L-alanine-D-glutamate-meso-2,6-diaminoheptanedioate + D-Alanine  (cytosol)
   Genes: k79_55_63 or k79_92_226

9. UDP-N-acetylmuramate:L-alanyl-gamma-D-glutamyl-meso-diaminopimelate ligase
   L-alanine-D-glutamate-meso-2,6-diaminoheptanedioate + ATP + UDP-N-acetylmuramate => ADP + H+ + Phosphate + UDP-N-acetylmuramoyl-L-alanyl-D-gamma-glutamyl-meso-2,6-diaminopimelate  (cytosol)
   Genes: k79_92_73

10. UDP-N-acetylmuramate:L-alanyl-gamma-D-glutamyl-meso-diaminopimelate-D-alanine ligase
   L-alanine-D-glutamate-meso-2,6-diaminoheptanedioate-D-alanine + ATP + UDP-N-acetylmuramate => ADP + H+ + Phosphate + UDP-N-acetylmuramoyl-L-alanyl-D-gamma-glutamyl-meso-2,6-diaminopimelate-D-alanine  (cytosol)
   Genes: k79_92_73

11. UDP-N-acetylmuramoyl-L-alanyl-D-gamma-glutamyl-meso-2,6-diaminopimelate-D-alanine L,D-carboxypeptidase
   H2O + UDP-N-acetylmuramoyl-L-alanyl-D-gamma-glutamyl-meso-2,6-diaminopimelate-D-alanine => D-Alanine + UDP-N-acetylmuramoyl-L-alanyl-D-gamma-glutamyl-meso-2,6-diaminopimelate  (cytosol)
   Genes: k79_55_63 or k79_92_226

12. GlcNAc-anhMurNAc tetrapeptide transport in via proton symport (periplasm)
   N-Acetyl-D-glucosamine(anhydrous)N-Acetylmuramyl-tetrapeptide [periplasm] + H+ [periplasm] => N-Acetyl-D-glucosamine(anhydrous)N-Acetylmuramyl-tetrapeptide [cytosol] + H+ [cytosol]

13. N-Acetyl-D-glucosamine(anhydrous)N-Acetylmuramyl-tetrapeptide L,D-carboxypeptidase
   N-Acetyl-D-glucosamine(anhydrous)N-Acetylmuramyl-tetrapeptide + H2O => D-Alanine + N-Acetyl-D-glucosamine(anhydrous)N-Acetylmuramyl-tripeptide  (cytosol)
   Genes: k79_55_63 or k79_92_226

14. N-Acetyl-D-glucosamine(anhydrous)N-Acetylmuramyl-tripeptide amidase
   N-Acetyl-D-glucosamine(anhydrous)N-Acetylmuramyl-tripeptide + H2O => L-alanine-D-glutamate-meso-2,6-diaminoheptanedioate + N-Acetyl-D-glucosamine(anhydrous)N-Acetylmuramic acid  (cytosol)

15. N-Acetyl-D-glucosamine(anhydrous)N-Acetylmuramyl beta -1,4-N-acetylglucosaminidase
   N-Acetyl-D-glucosamine(anhydrous)N-Acetylmuramic acid + H2O => N-Acetyl-D-glucosamine + 1,6-anhydrous-N-Acetylmuramate  (cytosol)

16. N-acetylglucosamine kinase, EC 2.7.1.59
   N-Acetyl-D-glucosamine + ATP => N-Acetyl-D-glucosamine 6-phosphate + ADP + H+  (cytosol)
   Genes: k79_103_24 or k79_4_31

17. 1,6-anhydrous-N-Acetylmuramate kinase
   1,6-anhydrous-N-Acetylmuramate + ATP + H2O => N-acetylmuramate 6-phosphate + ADP + H+  (cytosol)

18. N-Acetyl-D-glucosamine(anhydrous)N-Acetylmuramyl-tetrapeptide beta -1,4-N-acetylglucosaminidase
   N-Acetyl-D-glucosamine(anhydrous)N-Acetylmuramyl-tetrapeptide + H2O => N-Acetyl-D-glucosamine + 1,6-anhydrous-N-Acetylmuramyl-tetrapeptide  (cytosol)

19. Anhydrous-N-Acetylmuramyl-tetrapeptide L,D-carboxypeptidase
   1,6-anhydrous-N-Acetylmuramyl-tetrapeptide + H2O => D-Alanine + 1,6-anhydrous-N-Acetylmuramyl-tripeptide  (cytosol)
   Genes: k79_55_63 or k79_92_226

20. Anhydrous-N-Acetylmuramyl-tripeptide amidase
   1,6-anhydrous-N-Acetylmuramyl-tripeptide + H2O => L-alanine-D-glutamate-meso-2,6-diaminoheptanedioate + 1,6-anhydrous-N-Acetylmuramate  (cytosol)

21. Murein D,D-endopeptidase (murein4px4p) (periplasm)
   H2O + Two disacharide linked murein units, tetrapeptide corsslinked tetrapeptide (A2pm->D-ala) (middle of chain) => Two linked disacharide tetrapeptide murein units (uncrosslinked, middle of chain)  (periplasm)
   Genes: k79_83_47 or k79_94_38

22. Murein lytic transglycosylase (murein4p4p) (periplasm)
   Two linked disacharide tetrapeptide murein units (uncrosslinked, middle of chain) => 2 N-Acetyl-D-glucosamine(anhydrous)N-Acetylmuramyl-tetrapeptide  (periplasm)

23. Murein L,D-endopeptidase (murein5px3p) (periplasm)
   H2O + Two disacharide linked murein units, pentapeptide corsslinked tripeptide (A2pm->A2pm) (middle of chain) => Two linked disacharide pentapeptide and tripeptide murein units (uncrosslinked, middle of chain)  (periplasm)
   Genes: k79_72_28 or k79_94_38

24. Murein lytic transglycosylase (murein4p3p) (periplasm)
   Two linked disacharide tetrapeptide and tripeptide murein units (uncrosslinked, middle of chain) => N-Acetyl-D-glucosamine(anhydrous)N-Acetylmuramyl-tripeptide + N-Acetyl-D-glucosamine(anhydrous)N-Acetylmuramyl-tetrapeptide  (periplasm)

25. N-Acetyl-D-glucosamine(anhydrous)N-Acetylmuramyl-tripeptide amidase (periplasm)
   N-Acetyl-D-glucosamine(anhydrous)N-Acetylmuramyl-tripeptide + H2O => L-alanine-D-glutamate-meso-2,6-diaminoheptanedioate + N-Acetyl-D-glucosamine(anhydrous)N-Acetylmuramic acid  (periplasm)
   Genes: k79_1_4 or k79_4_23 or k79_72_21

26. Tripeptide (LalaDgluMdap) transport via ABC system (periplasm)
   L-alanine-D-glutamate-meso-2,6-diaminoheptanedioate [periplasm] + ATP [cytosol] + H2O [cytosol] => L-alanine-D-glutamate-meso-2,6-diaminoheptanedioate [cytosol] + ADP [cytosol] + H+ [cytosol] + Phosphate [cytosol]
   Genes: k79_109_61 or k79_70_21 or (k79_109_61 and k79_19_34 and k79_70_21) or (k79_103_18 and k79_109_60 and k79_109_62 and k79_26_21)

Genes: k79_109_61, k79_70_21, k79_19_34, k79_103_18, k79_109_60, k79_109_62, k79_26_21, k79_55_63, k79_92_226, k79_103_24, k79_4_31, k79_1_4, k79_4_23, k79_72_21, k79_101_82, k79_83_36, k79_104_46, k79_35_18, k79_83_47, k79_94_38, k79_72_28, k79_92_73

Subsystem: Murein Recycling